Glycine, serine, alanine, and threonine metabolism in Staphylococcus aureus subsp aureus JKD6159
Subsystem of AGORA2 Staphylococcus aureus subsp aureus JKD6159, a genome-scale metabolic model of Staphylococcus aureus subsp aureus JKD6159, version 2.01. It holds 21 reactions and 22 genes.

- L-aspartate + ATP → 4-Phospho-L-aspartate + ADP in the cytosol. aspartate kinase, irreversible, encoded by 869816.3.1259.peg or 869816.3.1326.peg.
- L-Aspartate 4-semialdehyde + NADP+ + phosphate ⇌ 4-Phospho-L-aspartate + H+ + NADPH in the cytosol. aspartate-semialdehyde dehydrogenase (EC 1.2.1.11), encoded by 869816.3.1327_2.peg.
- Choline + NAD+ → betaine aldehyde + H+ + NADH in the cytosol. choline dehydrogenase (EC 1.1.1.-, 1.1.1.1), encoded by SAA6159_RS13610.
- betaine aldehyde + H2O + NAD+ → glycine betaine + 2 H+ + NADH in the cytosol. betaine-aldehyde dehydrogenase (EC 1.2.1.8), encoded by SAA6159_RS13615.
- betaine aldehyde + H2O + NADP+ → glycine betaine + 2 H+ + NADPH in the cytosol. betaine-aldehyde dehydrogenase (EC 1.2.1.8), encoded by SAA6159_RS13615.
- H+ + 3-hydroxypyruvate + NADH ⇌ D-glycerate + NAD+ in the cytosol. glycerate dehydrogenase (EC 1.1.1.29), encoded by SAA6159_RS04200 or SAA6159_RS11950.
- H+ + 3-hydroxypyruvate + NADPH ⇌ D-glycerate + NADP+ in the cytosol. Glycerate dehydrogenase (NADP) (EC 1.1.1.79, 1.1.1.81), encoded by SAA6159_RS04200 or SAA6159_RS11950.
- L-homoserine + NAD+ ⇌ L-Aspartate 4-semialdehyde + H+ + NADH in the cytosol. homoserine dehydrogenase (NADH) (EC 1.1.1.3), encoded by 869816.3.1260.peg.
- L-homoserine + NADP+ ⇌ L-Aspartate 4-semialdehyde + H+ + NADPH in the cytosol. homoserine dehydrogenase (NADPH) (EC 1.1.1.3), encoded by 869816.3.1260.peg.
- ATP + L-homoserine → ADP + H+ + O-phosphonato-L-homoserine(2-) in the cytosol. homoserine kinase (EC 2.7.1.39), encoded by 869816.3.1262_6.peg.
- H2O + O-phosphonato-L-homoserine(2-) → phosphate + L-threonine in the cytosol. Threonine Synthase (EC 4.2.3.1), encoded by 869816.3.1261.peg.
- L-threonine → Acetaldehyde + Glycine in the cytosol. Threonine aldolase, encoded by 869816.3.1248.peg.
- Glycine + H+ + Lipoylprotein → S-Aminomethyldihydrolipoylprotein + CO2 in the cytosol. glycine-cleavage complex (EC 1.4.4.2), encoded by SAA6159_RS07800 or SAA6159_RS07805.
- S-Aminomethyldihydrolipoylprotein + 5,6,7,8-Tetrahydrofolate → Dihydrolipolprotein + 5,10-Methylenetetrahydrofolate + Ammonium in the cytosol. glycine cleavage complex (EC 2.1.2.10), encoded by SAA6159_RS07810 and SAA6159_RS04060.
- Dihydrolipolprotein + NAD+ → H+ + Lipoylprotein + NADH in the cytosol. glycine-cleavage complex (EC 1.8.1.4), encoded by (unknown gene and SAA6159_RS04060) or (SAA6159_RS04060 and SAA6159_RS07800 and SAA6159_RS07805).
- L-serine + 5,6,7,8-Tetrahydrofolate ⇌ Glycine + H2O + 5,10-Methylenetetrahydrofolate in the cytosol. Glycine Hydroxymethyltransferase, Reversible (EC 2.1.2.1), encoded by 869816.3.2126.peg.
- Acetyl-CoA + Glycine → L-2-amino-3-oxobutanoic acid + CoA in the cytosol. glycine C-acetyltransferase irreversible, encoded by 869816.3.533_4.peg.
- NAD+ + L-threonine → L-2-amino-3-oxobutanoic acid + H+ + NADH in the cytosol. L-threonine dehydrogenase (EC 1.1.1.103), encoded by 869816.3.536.peg.
- L-threonine → 2-Oxobutanoate + Ammonium in the cytosol. L-Threonine Deaminase (EC 4.3.1.19), encoded by 869816.3.1376_2.peg or 869816.3.2071_3.peg.
- 3-phosphonatooxypyruvate(3-) + L-glutamate → 2-Oxoglutarate + O-Phospho-L-serine in the cytosol. Phosphoserine Transaminase (EC 2.6.1.52), encoded by 869816.3.1728_3.peg.
- H2O + O-Phospho-L-serine → phosphate + L-serine in the cytosol. Phosphoserine Phosphatase (L-Serine) (EC 3.1.3.3), encoded by 869816.3.1730_4.peg.

Genes: 869816.3.1327_2.peg, 869816.3.1259.peg, 869816.3.1326.peg, SAA6159_RS13615, SAA6159_RS13610, SAA6159_RS07800, SAA6159_RS07805, SAA6159_RS07810, SAA6159_RS04060, 869816.3.2126.peg, 869816.3.533_4.peg, SAA6159_RS04200, SAA6159_RS11950, 869816.3.1260.peg, 869816.3.1262_6.peg, 869816.3.1728_3.peg, 869816.3.1730_4.peg, 869816.3.1248.peg, 869816.3.536.peg, 869816.3.1376_2.peg, 869816.3.2071_3.peg, 869816.3.1261.peg